Pentose and glucuronate interconversions in Staphylococcus aureus M0367
Subsystem of AGORA2 Staphylococcus aureus M0367, a genome-scale metabolic model of Staphylococcus aureus M0367, version 2.01. It holds 3 reactions and 3 genes.

reaction | equation | compartment | EC | gene rule | PMID
ABTOXy: L-arabinitol:NADP oxidoreductase | L-arabinitol + NADP+ ⇌ L-arabinose + H+ + NADPH | cytosol | 1.1.1.21 | UI1_RS11610 or UI1_RS17160 | -
RB5PE: L-ribulose-5-phosphate 3-epimerase | L-Ribulose 5-phosphate ⇌ L-Xylulose 5-phosphate | cytosol | 5.1.3.22, 5.-.-.- | 1158526.3.2008_38.peg | -
UDPGDr: UDPglucoseNAD+ oxidoreductase | H2O + 2 NAD+ + UDPglucose ⇌ 3 H+ + 2 NADH + UDP-D-glucuronate | cytosol | 1.1.1.22 | - | -